Pathway: Biosynthesis of cofactors - Candidatus Puniceispirillum marinum (part 1 of 2)
KEGG pathway apb01240
Organism: Candidatus Puniceispirillum marinum (Prokaryotes > Bacteria > Alphaproteobacteria > Puniceispirillum)
Projected from a reference pathway through KEGG orthologs, so not all of it need apply to this organism.
Only part of this genome's gene assignments is listed here.
Class: Pathway map

Cobalamin biosynthesis, cobyrinate a,c-diamide => cobalamin (module M00122, complete in this genome)
1) Cob(II)yrinate a,c diamide => Adenosyl cobyrinate a,c diamide. 2 ATP + 2 Cob(II)yrinate a,c diamide + [Reduced NADPH---hemoprotein reductase] <=> 2 Triphosphate + 2 Adenosyl cobyrinate a,c diamide + [Oxidized NADPH---hemoprotein reductase] (R12184, EC 2.5.1.17). Catalysed by cob(I)alamin adenosyltransferase: SAR116_1871; cob(I)alamin adenosyltransferase: SAR116_0570.
2) Adenosyl cobyrinate a,c diamide => Adenosyl cobyrinate hexaamide. Adenosyl cobyrinate a,c diamide + 4 L-Glutamine + 4 ATP + 4 H2O <=> Adenosyl cobyrinate hexaamide + 4 L-Glutamate + 4 Orthophosphate + 4 ADP (R05225, EC 6.3.5.10). Catalysed by adenosylcobyric acid synthase: SAR116_0569.
3) Adenosyl cobyrinate hexaamide => Adenosyl cobinamide. ATP + Adenosyl cobyrinate hexaamide + (R)-1-Aminopropan-2-ol <=> ADP + Orthophosphate + Adenosyl cobinamide (R07302, EC 6.3.1.10). Catalysed by cobalamin biosynthesis protein CobC: SAR116_0574; adenosylcobinamide-phosphate synthase: SAR116_0568.
4) Adenosyl cobinamide => Adenosyl cobinamide phosphate. Adenosyl cobinamide + ATP <=> Adenosyl cobinamide phosphate + ADP (R05221, EC 2.7.1.156). Catalysed by adenosylcobinamide kinase / adenosylcobinamide-phosphate guanylyltransferase: SAR116_0546. Alternatively: Adenosyl cobinamide + GTP <=> Adenosyl cobinamide phosphate + GDP (R06558, EC 2.7.1.156). Catalysed by adenosylcobinamide kinase / adenosylcobinamide-phosphate guanylyltransferase: SAR116_0546.
  Alternative to steps 3-4: Adenosyl cobyrinate hexaamide => Adenosyl cobinamide phosphate. Adenosyl cobyrinate hexaamide + D-1-Aminopropan-2-ol O-phosphate + ATP <=> Adenosyl cobinamide phosphate + ADP + Orthophosphate (R06529, EC 6.3.1.10). Catalysed by cobalamin biosynthesis protein CobC: SAR116_0574; adenosylcobinamide-phosphate synthase: SAR116_0568.
5) Adenosyl cobinamide phosphate => Adenosine-GDP-cobinamide. Adenosyl cobinamide phosphate + GTP <=> Adenosine-GDP-cobinamide + Diphosphate (R05222, EC 2.7.7.62). Catalysed by adenosylcobinamide kinase / adenosylcobinamide-phosphate guanylyltransferase: SAR116_0546.
6) New starting compound: Dimethylbenzimidazole => N1-(5-Phospho-alpha-D-ribosyl)-5,6-dimethylbenzimidazole. Nicotinate D-ribonucleotide + Dimethylbenzimidazole <=> Nicotinate + N1-(5-Phospho-alpha-D-ribosyl)-5,6-dimethylbenzimidazole + H+ (R04148, EC 2.4.2.21). Catalysed by nicotinate-nucleotide--dimethylbenzimidazole phosphoribosyltransferase: SAR116_0547.
7) N1-(5-Phospho-alpha-D-ribosyl)-5,6-dimethylbenzimidazole => alpha-Ribazole. N1-(5-Phospho-alpha-D-ribosyl)-5,6-dimethylbenzimidazole + H2O <=> alpha-Ribazole + Orthophosphate (R04594, EC 3.1.3.73). Catalysed by alpha-ribazole phosphatase: SAR116_0549.
8) Adenosine-GDP-cobinamide + alpha-Ribazole => Cobamide coenzyme. Cobamide coenzyme + GMP <=> Adenosine-GDP-cobinamide + alpha-Ribazole (R05223, EC 2.7.8.26). Catalysed by adenosylcobinamide-GDP ribazoletransferase: SAR116_0548.

Pyrimidine ribonucleotide biosynthesis, UMP => UDP/UTP,CDP/CTP (module M00052, complete in this genome)
1) UMP <=> UDP. ATP + UMP <=> ADP + UDP (R00158, EC 2.7.4.22). Catalysed by uridylate kinase: SAR116_0517.
2) UDP <=> UTP. ATP + UDP <=> ADP + UTP (R00156, EC 2.7.4.6). Catalysed by nucleoside-diphosphate kinase: SAR116_0628.
3) UTP => CTP. ATP + UTP + Ammonia <=> ADP + Orthophosphate + CTP (R00571, EC 6.3.4.2). Catalysed by CTP synthase: SAR116_0201. Alternatively: ATP + UTP + L-Glutamine + H2O <=> ADP + Orthophosphate + CTP + L-Glutamate (R00573, EC 6.3.4.2). Catalysed by CTP synthase: SAR116_0201.
4) CTP <=> CDP. ATP + CDP <=> ADP + CTP (R00570, EC 2.7.4.6). Catalysed by nucleoside-diphosphate kinase: SAR116_0628.

Coenzyme A biosynthesis, pantothenate => CoA (module M00120, complete in this genome)
1) Pantothenate => D-4'-Phosphopantothenate. ATP + Pantothenate <=> ADP + D-4'-Phosphopantothenate (R03018, EC 2.7.1.33). Catalysed by type III pantothenate kinase: SAR116_0156.
2) D-4'-Phosphopantothenate => (R)-4'-Phosphopantothenoyl-L-cysteine. CTP + D-4'-Phosphopantothenate + L-Cysteine <=> CMP + Diphosphate + (R)-4'-Phosphopantothenoyl-L-cysteine (R04231, EC 6.3.2.5). Catalysed by phosphopantothenoylcysteine decarboxylase / phosphopantothenate---cysteine ligase: SAR116_1565.
3) (R)-4'-Phosphopantothenoyl-L-cysteine => Pantetheine 4'-phosphate. (R)-4'-Phosphopantothenoyl-L-cysteine <=> Pantetheine 4'-phosphate + CO2 (R03269, EC 4.1.1.36). Catalysed by phosphopantothenoylcysteine decarboxylase / phosphopantothenate---cysteine ligase: SAR116_1565.
4) Pantetheine 4'-phosphate => Dephospho-CoA. ATP + Pantetheine 4'-phosphate <=> Diphosphate + Dephospho-CoA (R03035, EC 2.7.7.3). Catalysed by pantetheine-phosphate adenylyltransferase: SAR116_0398.
5) Dephospho-CoA => CoA. ATP + Dephospho-CoA <=> ADP + CoA (R00130, EC 2.7.1.24). Catalysed by dephospho-CoA kinase: SAR116_1637.

Molybdenum cofactor biosynthesis, GTP => molybdenum cofactor (module M00880, complete in this genome)
1) GTP => (8S)-3',8-Cyclo-7,8-dihydroguanosine 5'-triphosphate. GTP + S-Adenosyl-L-methionine + Reduced acceptor <=> (8S)-3',8-Cyclo-7,8-dihydroguanosine 5'-triphosphate + 5'-Deoxyadenosine + L-Methionine + Acceptor (R09394, EC 4.1.99.22). Catalysed by GTP 3',8-cyclase: SAR116_2508.
2) (8S)-3',8-Cyclo-7,8-dihydroguanosine 5'-triphosphate => Precursor Z. (8S)-3',8-Cyclo-7,8-dihydroguanosine 5'-triphosphate + H2O <=> Precursor Z + Diphosphate (R11372, EC 4.6.1.17). Catalysed by cyclic pyranopterin monophosphate synthase: SAR116_0499.
3) Precursor Z => Molybdopterin. Precursor Z + 2 Thiocarboxy-[sulfur-carrier protein] <=> Molybdopterin + 2 Sulfur-carrier protein (R09395, EC 2.8.1.12). Catalysed by molybdopterin synthase catalytic subunit: SAR116_2511.
4) Molybdopterin => Adenylated molybdopterin. ATP + Molybdopterin <=> Diphosphate + Adenylated molybdopterin (R09726, EC 2.7.7.75). Catalysed by molybdopterin adenylyltransferase: SAR116_1665.
5) Adenylated molybdopterin => Molybdoenzyme molybdenum cofactor. Adenylated molybdopterin + Molybdate <=> Molybdoenzyme molybdenum cofactor + AMP + H2O (R09735, EC 2.10.1.1). Catalysed by molybdopterin molybdotransferase: SAR116_0500, SAR116_2510.

Adenine ribonucleotide biosynthesis, IMP => ADP,ATP (module M00049, complete in this genome)
1) IMP => N6-(1,2-Dicarboxyethyl)-AMP. GTP + IMP + L-Aspartate <=> GDP + Orthophosphate + N6-(1,2-Dicarboxyethyl)-AMP (R01135, EC 6.3.4.4). Catalysed by adenylosuccinate synthase: SAR116_2308.
2) N6-(1,2-Dicarboxyethyl)-AMP => AMP. N6-(1,2-Dicarboxyethyl)-AMP <=> Fumarate + AMP (R01083, EC 4.3.2.2). Catalysed by adenylosuccinate lyase: SAR116_0667.
3) AMP => ADP. ATP + AMP <=> 2 ADP (R00127, EC 2.7.4.3). Catalysed by adenylate kinase: SAR116_2412.
4) ADP => ATP. ATP + NDP <=> ADP + Nucleoside triphosphate (R00331, EC 2.7.4.6). Catalysed by nucleoside-diphosphate kinase: SAR116_0628.

C1-unit interconversion, prokaryotes (module M00140, complete in this genome)
1) Tetrahydrofolate => 5,10-Methylenetetrahydrofolate. 5,10-Methylenetetrahydrofolate + Glycine + H2O <=> Tetrahydrofolate + L-Serine (R00945, EC 2.1.2.1). Catalysed by glycine hydroxymethyltransferase: SAR116_0161.
2) 5,10-Methylenetetrahydrofolate <=> 5,10-Methenyltetrahydrofolate. 5,10-Methylenetetrahydrofolate + NADP+ <=> 5,10-Methenyltetrahydrofolate + NADPH (R01220, EC 1.5.1.5). Catalysed by methylenetetrahydrofolate dehydrogenase (NADP+) / methenyltetrahydrofolate cyclohydrolase: SAR116_1873, SAR116_2027.
3) 5,10-Methenyltetrahydrofolate <=> 10-Formyltetrahydrofolate. 5,10-Methenyltetrahydrofolate + H2O <=> 10-Formyltetrahydrofolate + H+ (R01655, EC 3.5.4.9). Catalysed by methylenetetrahydrofolate dehydrogenase (NADP+) / methenyltetrahydrofolate cyclohydrolase: SAR116_1873, SAR116_2027.
4) 10-Formyltetrahydrofolate => Tetrahydrofolate. Tetrahydrofolate + Formate + ATP <=> ADP + Orthophosphate + 10-Formyltetrahydrofolate (R00943, EC 6.3.4.3). Catalysed by formate--tetrahydrofolate ligase: SAR116_2113.

Lipoic acid biosynthesis, plants and bacteria, octanoyl-ACP => dihydrolipoyl-E2/H (module M00881, complete in this genome)
1) Octanoyl-[acp] => [Lipoyl-carrier protein E2]-N6-octanoyl-L-lysine. Octanoyl-[acp] + Lipoyl-carrier protein E2 <=> [Lipoyl-carrier protein E2]-N6-octanoyl-L-lysine + Acyl-carrier protein (R12427, EC 2.3.1.181). Catalysed by lipoyl(octanoyl) transferase: SAR116_2422.
2) [Lipoyl-carrier protein E2]-N6-octanoyl-L-lysine => Enzyme N6-(dihydrolipoyl)lysine. [Lipoyl-carrier protein E2]-N6-octanoyl-L-lysine + [Fe-S] cluster scaffold protein carrying a [4Fe-4S]2+ cluster + 2 S-Adenosyl-L-methionine + 2 Reduced [2Fe-2S] ferredoxin + 8 H+ <=> Enzyme N6-(dihydrolipoyl)lysine + [Fe-S] cluster scaffold protein + 2 Hydrogen sulfide + 4 Fe2+ + 2 L-Methionine + 2 5'-Deoxyadenosine + 2 Oxidized [2Fe-2S] ferredoxin (R12423, EC 2.8.1.8). Catalysed by lipoyl synthase: SAR116_0209.
3) From the substrate of step 1: Octanoyl-[acp] => [Glycine cleavage system H]-N6-octanoyl-L-lysine. Octanoyl-[acp] + Glycine cleavage system H <=> [Glycine cleavage system H]-N6-octanoyl-L-lysine + Acyl-carrier protein (R12428, EC 2.3.1.181). Catalysed by lipoyl(octanoyl) transferase: SAR116_2422.
4) [Glycine cleavage system H]-N6-octanoyl-L-lysine => Dihydrolipoylprotein. [Glycine cleavage system H]-N6-octanoyl-L-lysine + [Fe-S] cluster scaffold protein carrying a [4Fe-4S]2+ cluster + 2 S-Adenosyl-L-methionine + 2 Reduced [2Fe-2S] ferredoxin + 8 H+ <=> Dihydrolipoylprotein + [Fe-S] cluster scaffold protein + 2 Hydrogen sulfide + 4 Fe2+ + 2 L-Methionine + 2 5'-Deoxyadenosine + 2 Oxidized [2Fe-2S] ferredoxin (R12424, EC 2.8.1.8). Catalysed by lipoyl synthase: SAR116_0209.

Glutathione biosynthesis, glutamate => glutathione (module M00118, complete in this genome)
1) L-Glutamate => gamma-L-Glutamyl-L-cysteine. ATP + L-Glutamate + L-Cysteine <=> ADP + Orthophosphate + gamma-L-Glutamyl-L-cysteine (R00894, EC 6.3.2.2). Catalysed by glutamate---cysteine ligase: SAR116_1123.
2) gamma-L-Glutamyl-L-cysteine => Glutathione. ATP + gamma-L-Glutamyl-L-cysteine + Glycine <=> ADP + Orthophosphate + Glutathione (R00497, EC 6.3.2.3). Catalysed by glutathione synthase: SAR116_1628.

Cobalamin biosynthesis, anaerobic, uroporphyrinogen III => sirohydrochlorin => cobyrinate a,c-diamide (module M00924, partly present)
1) Uroporphyrinogen III => Precorrin 2. 2 S-Adenosyl-L-methionine + Uroporphyrinogen III <=> 2 S-Adenosyl-L-homocysteine + Precorrin 2 (R03194, EC 2.1.1.107). Catalysed by uroporphyrin-III C-methyltransferase / precorrin-2 dehydrogenase / sirohydrochlorin ferrochelatase: SAR116_1892; uroporphyrin-III C-methyltransferase: SAR116_0559.
2) Precorrin 2 => Sirohydrochlorin. Precorrin 2 + NAD+ <=> Sirohydrochlorin + NADH + H+ (R03947, EC 1.3.1.76). Catalysed by uroporphyrin-III C-methyltransferase / precorrin-2 dehydrogenase / sirohydrochlorin ferrochelatase: SAR116_1892.
3) Sirohydrochlorin => Cobalt-sirohydrochlorin. Sirohydrochlorin + Cobalt ion <=> Cobalt-sirohydrochlorin + 2 H+ (R05807, EC 4.99.1.3). Catalysed by sirohydrochlorin cobaltochelatase: SAR116_0566.
4) Cobalt-sirohydrochlorin => Cobalt-factor III. Cobalt-sirohydrochlorin + S-Adenosyl-L-methionine <=> Cobalt-factor III + S-Adenosyl-L-homocysteine (R05808, EC 2.1.1.151). Catalysed by precorrin-2/cobalt-factor-2 C20-methyltransferase: SAR116_0563.
5) Cobalt-factor III => Cobalt-precorrin 4. S-Adenosyl-L-methionine + Cobalt-factor III + Reduced acceptor <=> S-Adenosyl-L-homocysteine + Cobalt-precorrin 4 + Acceptor (R11580, EC 2.1.1.272). Catalysed by cobalt-precorrin 5A hydrolase / cobalt-factor III methyltransferase / precorrin-3B C17-methyltransferase: SAR116_0562.
6) Cobalt-precorrin 4 => Cobalt-precorrin 5A. Cobalt-precorrin 4 + S-Adenosyl-L-methionine <=> Cobalt-precorrin 5A + S-Adenosyl-L-homocysteine (R05810, EC 2.1.1.271). Catalysed by precorrin-4/cobalt-precorrin-4 C11-methyltransferase: SAR116_0561.
7) Cobalt-precorrin 5A => Cobalt-precorrin 5B. Cobalt-precorrin 5A + H2O <=> Cobalt-precorrin 5B + Acetaldehyde (R07772, EC 3.7.1.12). Catalysed by cobalt-precorrin 5A hydrolase / cobalt-factor III methyltransferase / precorrin-3B C17-methyltransferase: SAR116_0562.
8) Cobalt-precorrin 5B => Cobalt-precorrin 6. Cobalt-precorrin 5B + S-Adenosyl-L-methionine <=> Cobalt-precorrin 6 + S-Adenosyl-L-homocysteine (R07773, EC 2.1.1.195). Catalysed by cobalt-precorrin-5B (C1)-methyltransferase: SAR116_0558.
9) Cobalt-precorrin 6 => Cobalt-dihydro-precorrin 6. Cobalt-precorrin 6 + NADH + H+ <=> Cobalt-dihydro-precorrin 6 + NAD+ (R05812, EC 1.3.1.106). Catalysed by precorrin-6A/cobalt-precorrin-6A reductase: SAR116_0557.
10) Cobalt-dihydro-precorrin 6 => Cobalt-precorrin 7. Cobalt-dihydro-precorrin 6 + S-Adenosyl-L-methionine <=> Cobalt-precorrin 7 + S-Adenosyl-L-homocysteine + CO2 (R07774, EC 2.1.1.196). Catalysed by precorrin-6B C5,15-methyltransferase / cobalt-precorrin-6B C5,C15-methyltransferase: SAR116_0564.
11) Cobalt-precorrin 7 => Cobalt-precorrin 8. Cobalt-precorrin 7 + S-Adenosyl-L-methionine <=> Cobalt-precorrin 8 + S-Adenosyl-L-homocysteine (R07775, EC 2.1.1.289). Catalysed by precorrin-6B C5,15-methyltransferase / cobalt-precorrin-6B C5,C15-methyltransferase: SAR116_0564.
12) Cobalt-precorrin 8 <=> Cobyrinate (R05814, EC 5.4.99.60). Catalysed by precorrin-8X/cobalt-precorrin-8 methylmutase: SAR116_0565.
13) Cobyrinate => Cob(II)yrinate a,c diamide. Cobyrinate + 2 L-Glutamine + 2 ATP + 2 H2O <=> Cob(II)yrinate a,c diamide + 2 L-Glutamate + 2 ADP + 2 Orthophosphate (R05815, EC 6.3.5.11). Catalysed by cobyrinic acid a,c-diamide synthase: SAR116_0560.

Cobalamin biosynthesis, aerobic, uroporphyrinogen III => precorrin 2 => cobyrinate a,c-diamide (module M00925, partly present)
1) Uroporphyrinogen III => Precorrin 2. Reaction R03194 (SAR116_1892, SAR116_0559), as in step 1 of module M00924.
2) Precorrin 2 => Precorrin 3A. S-Adenosyl-L-methionine + Precorrin 2 <=> S-Adenosyl-L-homocysteine + Precorrin 3A + H+ (R03948, EC 2.1.1.130). Catalysed by precorrin-2/cobalt-factor-2 C20-methyltransferase: SAR116_0563.
3) Precorrin 3A => Precorrin 3B. Reaction R05217.
4) Precorrin 3B => Precorrin 4. S-Adenosyl-L-methionine + Precorrin 3B <=> S-Adenosyl-L-homocysteine + Precorrin 4 (R05180, EC 2.1.1.131). Catalysed by cobalt-precorrin 5A hydrolase / cobalt-factor III methyltransferase / precorrin-3B C17-methyltransferase: SAR116_0562.
5) Precorrin 4 => Precorrin 5. S-Adenosyl-L-methionine + Precorrin 4 <=> S-Adenosyl-L-homocysteine + Precorrin 5 (R05181, EC 2.1.1.133). Catalysed by precorrin-4/cobalt-precorrin-4 C11-methyltransferase: SAR116_0561.
6) Precorrin 5 => Precorrin 6X. Reaction R05219.
7) Precorrin 6X => Precorrin 6Y. Precorrin 6Y + NADP+ <=> Precorrin 6X + NADPH + H+ (R05150, EC 1.3.1.54). Catalysed by precorrin-6A/cobalt-precorrin-6A reductase: SAR116_0557.
8) Precorrin 6Y => Precorrin 8X. 2 S-Adenosyl-L-methionine + Precorrin 6Y <=> 2 S-Adenosyl-L-homocysteine + Precorrin 8X + CO2 (R05149, EC 2.1.1.132). Catalysed by precorrin-6B C5,15-methyltransferase / cobalt-precorrin-6B C5,C15-methyltransferase: SAR116_0564.
9) Precorrin 8X <=> Hydrogenobyrinate (R05177, EC 5.4.99.61). Catalysed by precorrin-8X/cobalt-precorrin-8 methylmutase: SAR116_0565.
10) Hydrogenobyrinate => Hydrogenobyrinate a,c diamide. Hydrogenobyrinate + 2 L-Glutamine + 2 ATP + 2 H2O <=> Hydrogenobyrinate a,c diamide + 2 Orthophosphate + 2 L-Glutamate + 2 ADP (R05224, EC 6.3.5.9). Catalysed by cobyrinic acid a,c-diamide synthase: SAR116_0560.
11) Hydrogenobyrinate a,c diamide => Cob(II)yrinate a,c diamide. Hydrogenobyrinate a,c diamide + Cobalt ion + ATP + H2O <=> Cob(II)yrinate a,c diamide + Orthophosphate + ADP + H+ (R05227, EC 6.6.1.2). Catalysed by cobaltochelatase CobN: SAR116_0571; cobaltochelatase CobS: SAR116_1907; cobaltochelatase CobT: SAR116_1906.

Riboflavin biosynthesis, plants and bacteria, GTP => riboflavin/FMN/FAD (module M00125, partly present)
1) GTP => 2,5-Diamino-6-(5-phospho-D-ribosylamino)pyrimidin-4(3H)-one. GTP + 4 H2O <=> Formate + 2,5-Diamino-6-(5-phospho-D-ribosylamino)pyrimidin-4(3H)-one + 2 Orthophosphate (R00425, EC 3.5.4.25). Catalysed by GTP cyclohydrolase II: SAR116_1657; 3,4-dihydroxy 2-butanone 4-phosphate synthase / GTP cyclohydrolase II: SAR116_0165.
2) 2,5-Diamino-6-(5-phospho-D-ribosylamino)pyrimidin-4(3H)-one => 5-Amino-6-(5'-phosphoribosylamino)uracil. 2,5-Diamino-6-(5-phospho-D-ribosylamino)pyrimidin-4(3H)-one + H2O <=> 5-Amino-6-(5'-phosphoribosylamino)uracil + Ammonia (R03459, EC 3.5.4.26). Catalysed by diaminohydroxyphosphoribosylaminopyrimidine deaminase / 5-amino-6-(5-phosphoribosylamino)uracil reductase: SAR116_0163.
3) 5-Amino-6-(5'-phosphoribosylamino)uracil => 5-Amino-6-(5'-phospho-D-ribitylamino)uracil. 5-Amino-6-(5'-phospho-D-ribitylamino)uracil + NADP+ <=> 5-Amino-6-(5'-phosphoribosylamino)uracil + NADPH + H+ (R03458, EC 1.1.1.193). Catalysed by diaminohydroxyphosphoribosylaminopyrimidine deaminase / 5-amino-6-(5-phosphoribosylamino)uracil reductase: SAR116_0163.
4) 5-Amino-6-(5'-phospho-D-ribitylamino)uracil => 5-Amino-6-(1-D-ribitylamino)uracil. Reaction R07280.
5) New starting compound: D-Ribulose 5-phosphate => L-3,4-Dihydroxybutan-2-one 4-phosphate. D-Ribulose 5-phosphate <=> L-3,4-Dihydroxybutan-2-one 4-phosphate + Formate (R07281, EC 4.1.99.12). Catalysed by 3,4-dihydroxy 2-butanone 4-phosphate synthase / GTP cyclohydrolase II: SAR116_0165.
6) 5-Amino-6-(1-D-ribitylamino)uracil + L-3,4-Dihydroxybutan-2-one 4-phosphate => 6,7-Dimethyl-8-(D-ribityl)lumazine. 5-Amino-6-(1-D-ribitylamino)uracil + L-3,4-Dihydroxybutan-2-one 4-phosphate <=> 6,7-Dimethyl-8-(D-ribityl)lumazine + 2 H2O + Orthophosphate (R04457, EC 2.5.1.78). Catalysed by 6,7-dimethyl-8-ribityllumazine synthase: SAR116_0166.
7) 6,7-Dimethyl-8-(D-ribityl)lumazine => Riboflavin. 2 6,7-Dimethyl-8-(D-ribityl)lumazine <=> Riboflavin + 5-Amino-6-(1-D-ribitylamino)uracil (R00066, EC 2.5.1.9). Catalysed by riboflavin synthase: SAR116_0164.
8) Riboflavin => FMN. ATP + Riboflavin <=> ADP + FMN (R00549, EC 2.7.1.26). Catalysed by riboflavin kinase / FMN adenylyltransferase: SAR116_1145.
9) FMN => FAD. ATP + FMN <=> Diphosphate + FAD (R00161, EC 2.7.7.2). Catalysed by riboflavin kinase / FMN adenylyltransferase: SAR116_1145.

Heme biosynthesis, plants and bacteria, glutamate => heme (module M00121, partly present)
1) L-Glutamate => L-Glutamyl-tRNA(Glu). tRNA(Glu) + L-Glutamate + ATP <=> L-Glutamyl-tRNA(Glu) + Diphosphate + AMP (R05578, EC 6.1.1.17). Catalysed by glutamyl-tRNA synthetase: SAR116_0503, SAR116_0679.
2) L-Glutamyl-tRNA(Glu) => (S)-4-Amino-5-oxopentanoate. Reaction R04109.
3) (S)-4-Amino-5-oxopentanoate => 5-Aminolevulinate. Reaction R02272.
4) 5-Aminolevulinate => Porphobilinogen. 2 5-Aminolevulinate <=> Porphobilinogen + 2 H2O (R00036, EC 4.2.1.24). Catalysed by porphobilinogen synthase: SAR116_0525.
5) Porphobilinogen => Hydroxymethylbilane. 4 Porphobilinogen + H2O <=> Hydroxymethylbilane + 4 Ammonia (R00084, EC 2.5.1.61). Catalysed by hydroxymethylbilane synthase: SAR116_1475.
6) Hydroxymethylbilane => Uroporphyrinogen III. Hydroxymethylbilane <=> Uroporphyrinogen III + H2O (R03165, EC 4.2.1.75). Catalysed by uroporphyrinogen-III synthase: SAR116_1474.
7) Uroporphyrinogen III => Coproporphyrinogen III. Uroporphyrinogen III <=> Coproporphyrinogen III + 4 CO2 (R03197, EC 4.1.1.37). Catalysed by uroporphyrinogen decarboxylase: SAR116_1641.
8) Coproporphyrinogen III => Protoporphyrinogen IX. Coproporphyrinogen III + Oxygen <=> Protoporphyrinogen IX + 2 CO2 + 2 H2O (R03220, EC 1.3.3.3). Catalysed by coproporphyrinogen III oxidase: SAR116_2186.
9) Protoporphyrinogen IX => Protoporphyrin. Protoporphyrinogen IX + 3 Acceptor <=> Protoporphyrin + 3 Reduced acceptor (R12605, EC 1.3.99.-). Catalysed by protoporphyrinogen IX oxidase: SAR116_1642.
10) Protoporphyrin => Heme. Protoporphyrin + Fe2+ <=> Heme + 2 H+ (R00310, EC 4.98.1.1). Catalysed by protoporphyrin/coproporphyrin ferrochelatase: SAR116_0078.

Pimeloyl-ACP biosynthesis, BioC-BioH pathway, malonyl-ACP => pimeloyl-ACP (module M00572, partly present)
1) Malonyl-[acyl-carrier protein] => Malonyl-[acp] methyl ester. Reaction R09543.
